Operon: DNA Biosynthesis/Heat Shock Protein (SMP0690635)

Organism: Bacillus subtilis
Category: Metabolite Pathway / Signaling
Propagated by homology from SMP0001886

Description:
The dnaKJ operon in E. coli contains two genes which produce two chaperone and heat shock proteins. Heat shock proteins are induced when cellular stress is present. In addition to heat shock, this stress can also be caused by toxins such as heavy metals in the cell's environment. In this case, the operon is activated by RNA polymerase sigma factor RpoH, also know as sigma 32 or sigma H. This protein is produced when the bacteria is exposed to heat or other stress, and allows other heat shock proteins to be expressed. The first gene in the operon, dnaK, encodes the protein chaperone DnaK, also known as the 70 kilodalton heat shock protein (Hsp70). This chaperone binds to partially synthesized proteins and prevents them from aggregating before folding can occur. It can also bind to proteins that are transported across the cell membrane, as they remain unfolded until they are in place and are at risk for aggregation. When the cell is stressed, proteins can become damaged, leading to unfolding and aggregation. Hsp70 can bind to these proteins, preventing aggregation and allowing proper refolding. The second gene, dnaJ, encodes the protein chaperone DnaJ, which is also known as the 40 kilodalton heat shock protein (Hsp40). This protein also interacts with unfolded protein chains to prevent their aggregation